ecModel_batch (SysBioChalmers/EnzymeConstrained_humanModels): Vitamin D metabolism
Organism: Homo sapiens
49 reactions and 5 genes.

reaction | equation | compartment | EC | gene rule | PMID
HMR_2114: HMR 2114 | provitamin D3 => vitamin D3 | cytosol | - | - | -
HMR_2115No1: (No1) | H+ [cytosol] + NADPH [cytosol] + O2 [cytosol] + vitamin D3 [cytosol] + 0.034722 prot_Q6VVX0 [extracellular] => calcidiol [cytosol] + H2O [cytosol] + NADP+ [cytosol] | several | - | CYP2R1 | -
arm_HMR_2129: (arm) | calcidiol + H+ + NADPH + O2 => pmet_HMR_2129 | cytosol | - | COQ6 or CYP4V2 | -
HMR_2129No1: (No1) | 1.177e-05 prot_Q9Y2Z9 [extracellular] + pmet_HMR_2129 [cytosol] => 23s,25-dihydroxyvitamin D3 [cytosol] + H2O [cytosol] + NADP+ [cytosol] | several | - | COQ6 | -
arm_HMR_2131: (arm) | 23s,25-dihydroxyvitamin D3 + H+ + NADH + O2 => pmet_HMR_2131 | cytosol | - | COQ6 or CYP4V2 | -
HMR_2131No1: (No1) | 0.00099206 prot_Q9Y2Z9 [extracellular] + pmet_HMR_2131 [cytosol] => 23S,25,26-trihydroxyvitamin D3 [cytosol] + H2O [cytosol] + NAD+ [cytosol] | several | - | COQ6 | -
arm_HMR_2133: (arm) | 23S,25,26-trihydroxyvitamin D3 + O2 => pmet_HMR_2133 | cytosol | - | COQ6 or CYP4V2 | -
HMR_2133No1: (No1) | 1.7147e-05 prot_Q9Y2Z9 [extracellular] + pmet_HMR_2133 [cytosol] => 25-hydroxyvitamin D3-26,23-lactol [cytosol] + H2O2 [cytosol] | several | - | COQ6 | -
arm_HMR_2135: (arm) | 25-hydroxyvitamin D3-26,23-lactol + O2 => pmet_HMR_2135 | cytosol | - | COQ6 or CYP4V2 | -
HMR_2135No1: (No1) | 1.7147e-05 prot_Q9Y2Z9 [extracellular] + pmet_HMR_2135 [cytosol] => 25-hydroxyvitamin D3-26,23-lactone [cytosol] + H2O2 [cytosol] | several | - | COQ6 | -
HMR_2135No2: (No2) | 1.7147e-05 prot_Q6ZWL3 [extracellular] + pmet_HMR_2135 [cytosol] => 25-hydroxyvitamin D3-26,23-lactone [cytosol] + H2O2 [cytosol] | several | - | CYP4V2 | -
HMR_2133No2: (No2) | 1.7147e-05 prot_Q6ZWL3 [extracellular] + pmet_HMR_2133 [cytosol] => 25-hydroxyvitamin D3-26,23-lactol [cytosol] + H2O2 [cytosol] | several | - | CYP4V2 | -
HMR_2131No2: (No2) | 0.00099206 prot_Q6ZWL3 [extracellular] + pmet_HMR_2131 [cytosol] => 23S,25,26-trihydroxyvitamin D3 [cytosol] + H2O [cytosol] + NAD+ [cytosol] | several | - | CYP4V2 | -
HMR_2129No2: (No2) | 1.177e-05 prot_Q6ZWL3 [extracellular] + pmet_HMR_2129 [cytosol] => 23s,25-dihydroxyvitamin D3 [cytosol] + H2O [cytosol] + NADP+ [cytosol] | several | - | CYP4V2 | -
HMR_2137No1: (No1) | calcidiol [cytosol] + H+ [cytosol] + NADPH [cytosol] + O2 [cytosol] + 0.039683 prot_Q07973 [extracellular] => (24R)-24,25-dihydroxycalciol [cytosol] + H2O [cytosol] + NADP+ [cytosol] | several | - | CYP24A1 | -
HMR_2139No1: (No1) | (24R)-24,25-dihydroxycalciol [cytosol] + H+ [cytosol] + NADH [cytosol] + O2 [cytosol] + 0.039683 prot_Q07973 [extracellular] => calcitetrol [cytosol] + H2O [cytosol] + NAD+ [cytosol] | several | - | CYP24A1 | -
arm_HMR_2142: (arm) | calcitetrol + H+ + NADPH + O2 => pmet_HMR_2142 | cytosol | - | COQ6 or CYP4V2 | -
HMR_2142No1: (No1) | 1.177e-05 prot_Q9Y2Z9 [extracellular] + pmet_HMR_2142 [cytosol] => 24-oxo-1alpha,25-dihydroxyvitamin D3 [cytosol] + 2 H2O [cytosol] + NADP+ [cytosol] | several | - | COQ6 | -
arm_HMR_2144: (arm) | 24-oxo-1alpha,25-dihydroxyvitamin D3 + H+ + NADPH + O2 => pmet_HMR_2144 | cytosol | - | COQ6 or CYP4V2 | -
HMR_2144No1: (No1) | 1.177e-05 prot_Q9Y2Z9 [extracellular] + pmet_HMR_2144 [cytosol] => 24-oxo-1alpha,23,25-trihydroxyvitamin D3 [cytosol] + H2O [cytosol] + NADP+ [cytosol] | several | - | COQ6 | -
HMR_2144No2: (No2) | 1.177e-05 prot_Q6ZWL3 [extracellular] + pmet_HMR_2144 [cytosol] => 24-oxo-1alpha,23,25-trihydroxyvitamin D3 [cytosol] + H2O [cytosol] + NADP+ [cytosol] | several | - | CYP4V2 | -
HMR_2142No2: (No2) | 1.177e-05 prot_Q6ZWL3 [extracellular] + pmet_HMR_2142 [cytosol] => 24-oxo-1alpha,25-dihydroxyvitamin D3 [cytosol] + 2 H2O [cytosol] + NADP+ [cytosol] | several | - | CYP4V2 | -
HMR_2117No1: (No1) | H+ [mitochondria] + NADPH [mitochondria] + O2 [mitochondria] + vitamin D3 [mitochondria] + 0.0038052 prot_Q02318 [extracellular] => calcidiol [mitochondria] + H2O [mitochondria] + NADP+ [mitochondria] | several | - | CYP27A1 | -
HMR_2138No1: (No1) | calcidiol [mitochondria] + H+ [mitochondria] + NADPH [mitochondria] + O2 [mitochondria] + 0.039683 prot_Q07973 [extracellular] => (24R)-24,25-dihydroxycalciol [mitochondria] + H2O [mitochondria] + NADP+ [mitochondria] | several | - | CYP24A1 | -
HMR_2140No1: (No1) | (24R)-24,25-dihydroxycalciol [mitochondria] + H+ [mitochondria] + NADH [mitochondria] + O2 [mitochondria] + 0.039683 prot_Q07973 [extracellular] => calcitetrol [mitochondria] + H2O [mitochondria] + NAD+ [mitochondria] | several | - | CYP24A1 | -
arm_HMR_2143: (arm) | calcitetrol + H+ + NADPH + O2 => pmet_HMR_2143 | mitochondria | - | COQ6 or CYP4V2 | -
HMR_2143No1: (No1) | 1.177e-05 prot_Q9Y2Z9 [extracellular] + pmet_HMR_2143 [mitochondria] => 24-oxo-1alpha,25-dihydroxyvitamin D3 [mitochondria] + 2 H2O [mitochondria] + NADP+ [mitochondria] | several | - | COQ6 | -
arm_HMR_2145: (arm) | 24-oxo-1alpha,25-dihydroxyvitamin D3 + H+ + NADPH + O2 => pmet_HMR_2145 | mitochondria | - | COQ6 or CYP4V2 | -
HMR_2145No1: (No1) | 1.177e-05 prot_Q9Y2Z9 [extracellular] + pmet_HMR_2145 [mitochondria] => 24-oxo-1alpha,23,25-trihydroxyvitamin D3 [mitochondria] + H2O [mitochondria] + NADP+ [mitochondria] | several | - | COQ6 | -
HMR_2145No2: (No2) | 1.177e-05 prot_Q6ZWL3 [extracellular] + pmet_HMR_2145 [mitochondria] => 24-oxo-1alpha,23,25-trihydroxyvitamin D3 [mitochondria] + H2O [mitochondria] + NADP+ [mitochondria] | several | - | CYP4V2 | -
HMR_2143No2: (No2) | 1.177e-05 prot_Q6ZWL3 [extracellular] + pmet_HMR_2143 [mitochondria] => 24-oxo-1alpha,25-dihydroxyvitamin D3 [mitochondria] + 2 H2O [mitochondria] + NADP+ [mitochondria] | several | - | CYP4V2 | -
RE1309MNo1: RE1309M (No1) | (24R)-24,25-dihydroxycalciol [mitochondria] + H+ [mitochondria] + NADH [mitochondria] + O2 [mitochondria] + 0.039683 prot_Q07973 [extracellular] => 23S,25,26-trihydroxyvitamin D3 [mitochondria] + H2O [mitochondria] + NAD+ [mitochondria] | several | - | CYP24A1 | -
arm_HMR_2134: (arm) | 23S,25,26-trihydroxyvitamin D3 + O2 => pmet_HMR_2134 | mitochondria | - | COQ6 or CYP4V2 | -
HMR_2134No1: (No1) | 1.7147e-05 prot_Q9Y2Z9 [extracellular] + pmet_HMR_2134 [mitochondria] => 25-hydroxyvitamin D3-26,23-lactol [mitochondria] + H2O2 [mitochondria] | several | - | COQ6 | -
arm_HMR_2136: (arm) | 25-hydroxyvitamin D3-26,23-lactol + O2 => pmet_HMR_2136 | mitochondria | - | COQ6 or CYP4V2 | -
HMR_2136No1: (No1) | 1.7147e-05 prot_Q9Y2Z9 [extracellular] + pmet_HMR_2136 [mitochondria] => 25-hydroxyvitamin D3-26,23-lactone [mitochondria] + H2O2 [mitochondria] | several | - | COQ6 | -
HMR_2136No2: (No2) | 1.7147e-05 prot_Q6ZWL3 [extracellular] + pmet_HMR_2136 [mitochondria] => 25-hydroxyvitamin D3-26,23-lactone [mitochondria] + H2O2 [mitochondria] | several | - | CYP4V2 | -
HMR_2134No2: (No2) | 1.7147e-05 prot_Q6ZWL3 [extracellular] + pmet_HMR_2134 [mitochondria] => 25-hydroxyvitamin D3-26,23-lactol [mitochondria] + H2O2 [mitochondria] | several | - | CYP4V2 | -
arm_HMR_2130_REV: (reversible) (arm) | calcidiol + H+ + NADPH + O2 => pmet_HMR_2130_REV | mitochondria | - | COQ6 or CYP4V2 | -
HMR_2130_REVNo1: (reversible) (No1) | 1.177e-05 prot_Q9Y2Z9 [extracellular] + pmet_HMR_2130_REV [mitochondria] => 23s,25-dihydroxyvitamin D3 [mitochondria] + H2O [mitochondria] + NADP+ [mitochondria] | several | - | COQ6 | -
arm_HMR_2130: (arm) | 23s,25-dihydroxyvitamin D3 + H2O + NADP+ => pmet_HMR_2130 | mitochondria | - | COQ6 or CYP4V2 | -
HMR_2130No1: (No1) | 6.5669e-06 prot_Q9Y2Z9 [extracellular] + pmet_HMR_2130 [mitochondria] => calcidiol [mitochondria] + H+ [mitochondria] + NADPH [mitochondria] + O2 [mitochondria] | several | - | COQ6 | -
HMR_2130No2: (No2) | 6.5669e-06 prot_Q6ZWL3 [extracellular] + pmet_HMR_2130 [mitochondria] => calcidiol [mitochondria] + H+ [mitochondria] + NADPH [mitochondria] + O2 [mitochondria] | several | - | CYP4V2 | -
arm_HMR_2132: (arm) | 23s,25-dihydroxyvitamin D3 + H+ + NADH + O2 => pmet_HMR_2132 | mitochondria | - | COQ6 or CYP4V2 | -
HMR_2132No1: (No1) | 0.00099206 prot_Q9Y2Z9 [extracellular] + pmet_HMR_2132 [mitochondria] => 23S,25,26-trihydroxyvitamin D3 [mitochondria] + H2O [mitochondria] + NAD+ [mitochondria] | several | - | COQ6 | -
HMR_2132No2: (No2) | 0.00099206 prot_Q6ZWL3 [extracellular] + pmet_HMR_2132 [mitochondria] => 23S,25,26-trihydroxyvitamin D3 [mitochondria] + H2O [mitochondria] + NAD+ [mitochondria] | several | - | CYP4V2 | -
HMR_2130_REVNo2: (reversible) (No2) | 1.177e-05 prot_Q6ZWL3 [extracellular] + pmet_HMR_2130_REV [mitochondria] => 23s,25-dihydroxyvitamin D3 [mitochondria] + H2O [mitochondria] + NADP+ [mitochondria] | several | - | CYP4V2 | -
HMR_7996No1: (No1) | H+ [mitochondria] + NADPH [mitochondria] + O2 [mitochondria] + vitamin D2 [mitochondria] + 0.0038052 prot_Q02318 [extracellular] => 25-hydroxyvitamin D2 [mitochondria] + H2O [mitochondria] + NADP+ [mitochondria] | several | - | CYP27A1 | -
HMR_7999No1: (No1) | 25-hydroxyvitamin D2 [mitochondria] + H+ [mitochondria] + NADPH [mitochondria] + O2 [mitochondria] + 0.039683 prot_Q07973 [extracellular] => 24R,25-dihyoxyvitamin D2 [mitochondria] + H2O [mitochondria] + NADP+ [mitochondria] | several | - | CYP24A1 | -